Riboflavin metabolism in Lactobacillus gasseri CECT 5714
Subsystem of Lactobacillus gasseri CECT 5714 (Tjmoutinho/Lactobacillus), a genome-scale metabolic model of Lactobacillus gasseri CECT 5714. It holds 3 reactions and 2 genes.
The model file names no subsystems; reactions are grouped by the subsystem or pathway that their identifiers have in BiGG, VMH, KEGG or MetaCyc, so a group may be only a fragment of its pathway.

1. ATP:riboflavin 5'-phosphotransferase (rxn00392_c), EC 2.7.1.26
   ATP + Riboflavin <=> ADP + FMN + H+  (cytosol)
   Genes: 1185324_._3_._peg_._368 and 1185324_._3_._peg_._368

2. ATP:FMN adenylyltransferase (rxn00122_c), EC 2.7.7.2
   ATP + FMN => PPi + FAD  (cytosol)
   Genes: 1185324_._3_._peg_._368 and 1185324_._3_._peg_._368

3. 5-amino-6-(D-ribitylamino)uracil butanedionetransferase (rxn03080_c), EC 2.5.1.78
   4--1-D-Ribitylamino-5-aminouracil + 3-4-dihydroxy-2-butanone4-phosphate <=> 2 H2O + Phosphate + H+ + 6-7-Dimethyl-8--1-D-ribityllumazine  (cytosol)
   Genes: 1185324_._3_._peg_._212

Genes: 1185324_._3_._peg_._368, 1185324_._3_._peg_._212